Toluene degradation - Escherichia coli NA114 (UPEC)
KEGG pathway ena00623
Organism: Escherichia coli NA114 (UPEC) (Prokaryotes > Bacteria > Enterobacteria > Escherichia)
Projected from a reference pathway through KEGG orthologs, so not all of it need apply to this organism.
Class: Metabolism > Xenobiotics biodegradation and metabolism

Reactions:
3-Chloro-2-methyldienelactone => 3-Chloro-2-methylmaleylacetate. 3-Chloro-2-methyldienelactone + H2O <=> 3-Chloro-2-methylmaleylacetate (R09220, EC 3.1.1.45). Catalysed by carboxymethylenebutenolidase: ECNA114_4135.
2-Chloro-5-methyl-cis-dienelactone => 2-Chloro-5-methylmaleylacetate. 2-Chloro-5-methyl-cis-dienelactone + H2O <=> 2-Chloro-5-methylmaleylacetate (R09222, EC 3.1.1.45). Catalysed by carboxymethylenebutenolidase: ECNA114_4135.
